Gut microbiome atlas model msp_0478: Chlorocyclohexane and chlorobenzene degradation
Organism: [Clostridium] phoceensis (metagenomic species pangenome msp_0478)
10 reactions.
The model file names no subsystems; reactions are grouped by the subsystem or pathway that their identifiers have in BiGG, VMH, KEGG or MetaCyc, so a group may be only a fragment of its pathway.

1. 4-Carboxymethylenebut-2-en-4-olide lactonohydrolase (rxn02747), EC 3.1.1.45
   H2O + 4-Carboxymethylenebut-2-en-4-olide => H+ + Maleylacetate  (cytosol)

2. Chloroacetic acid halidohydrolase (rxn03599), EC 3.8.1.2, 3.8.1.3
   H2O + Chloroacetic acid <=> H+ + Cl- + Glycolate  (cytosol)

3. 1,3,4,6-Tetrachloro-1,4-cyclohexadiene chlorohydrolase (rxn03670), EC 3.8.1.5
   H2O + 1,3,4,6-Tetrachloro-1,4-cyclohexadiene <=> H+ + Cl- + 2,4,5-Trichloro-2,5-cyclohexadiene-1-ol  (cytosol)

4. rxn03671, EC 3.8.1.5
   H2O + 2,4,5-Trichloro-2,5-cyclohexadiene-1-ol <=> H+ + Cl- + 2,5-Dichloro-2,5-cyclohexadiene-1,4-diol  (cytosol)

5. beta-hexachlorocyclohexane halidohydrolase (rxn07484), EC 3.8.1.5
   H2O + beta-BHC <=> H+ + Cl- + beta-2,3,4,5,6-Pentachlorocyclohexanol  (cytosol)

6. beta-2,3,4,5,6-Pentachlorocyclohexanol halidohydrolase (rxn07485), EC 3.8.1.5
   H2O + beta-2,3,4,5,6-Pentachlorocyclohexanol <=> H+ + Cl- + beta-2,3,5,6-Tetrachloro-1,4-cyclohexanediol  (cytosol)

7. Protoanemonin lactonohydrolase (rxn03800), EC 3.1.1.45
   H2O + Protoanemonin => H+ + cis-Acetylacrylate  (cytosol)

8. rxn03801, EC 3.1.1.45
   H2O + cis-2-Chlorodienelactone => H+ + 2-Chloromaleylacetate  (cytosol)

9. 4-carboxymethylenebut-2-en-4-olide lactonohydrolase (rxn04650), EC 3.1.1.45
   H2O + 2,5-Dichloro-carboxymethylenebut-2-en-4-olide => H+ + 2,5-Dichloro-4-oxohex-2-enedioate  (cytosol)

10. 4-carboxymethylenebut-2-en-4-olide lactonohydrolase (rxn04653), EC 3.1.1.45
   H2O + trans-4-Carboxymethylenebut-2-en-4-olide => H+ + Maleylacetate  (cytosol)